AGORA2 Escherichia coli EC4437: Glutamate metabolism
Organism: Escherichia coli EC4437
12 reactions and 22 genes.

reaction | equation | compartment | EC | gene rule | PMID
GLUHL: D-Glutamate hydro-lyase (cyclizing) | D-Glutamate <-> 5-Oxo-D-proline + H2O | cytosol | - | ECEC4437_RS08710 | -
GLUR: glutamate racemase | D-Glutamate <-> L-glutamate | cytosol | 5.1.1.3 | 1005533.3.5010.peg | -
ABTAr: 4-aminobutyrate transaminase | 4-Aminobutanoate + 2-Oxoglutarate <-> L-glutamate + Succinic semialdehyde | cytosol | 2.6.1.19 | ECEC4437_RS15975 or ECEC4437_RS08520 | -
ALATA_L: L-Alanine Transaminase | 2-Oxoglutarate + L-alanine <-> L-glutamate + Pyruvate | cytosol | 2.6.1.2 | 1005533.3.3123.peg | -
G1PT: ATP:L-glutamate 1-phosphotransferase | ATP + L-glutamate + H+ <-> ADP + L-Glutamyl 1-phosphate | cytosol | - | ECEC4437_RS07160 or WP_001301560.1 | -
GLNS: Glutamine Synthetase | ATP + L-glutamate + Ammonium -> ADP + L-glutamine + H+ + phosphate | cytosol | 6.3.1.2 | 1005533.3.4898_18.peg | -
GLUN: glutaminase | L-glutamine + H2O -> L-glutamate + Ammonium | cytosol | 1.4.1.13, 1.4.7.1, 3.5.1.2, 3.5.1.38, 4.3.3.6, 6.3.4.2, 6.3.5.2, 6.3.5.4, 6.3.5.5 | 1005533.3.2151.peg or 1005533.3.754.peg | -
GLUDC: Glutamate Decarboxylase | L-glutamate + H+ -> 4-Aminobutanoate + CO2 | cytosol | 4.1.1.15 | (WP_000372226.1 or ECEC4437_RS15260 or ECEC4437_RS04185 or ECEC4437_RS04190) or (WP_000978640.1 or WP_001295380.1) | -
GLUOX: L-Glutamate:NADP+ oxidoreductase (transaminating) | 2 L-glutamate + NADP+ <-> 2-Oxoglutarate + L-glutamine + H+ + NADPH | cytosol | 1.4.1.13 | ECEC4437_RS05685 and (ECEC4437_RS05680 or ECEC4437_RS08650) | -
GLUSx: glutamate synthase (NADH2) | 2-Oxoglutarate + L-glutamine + H+ + NADH -> 2 L-glutamate + NAD+ | cytosol | 1.4.1.13 | 1005533.3.4157_1.peg or 1005533.3.4158_2.peg | -
P5CD: 1-pyrroline-5-carboxylate dehydrogenase | 1-Pyrroline-5-carboxylate + 2 H2O + NAD+ -> L-glutamate + H+ + NADH | cytosol | 1.5.1.12 | ECEC4437_RS18750 | -
PUTA3: 1-pyrroline-5-carboxylate dehydrogenase | L-Glutamate 5-semialdehyde + H2O + NAD+ -> L-glutamate + 2 H+ + NADH | cytosol | 1.5.1.12 | ECEC4437_RS18750 | -

Genes: ECEC4437_RS15975, ECEC4437_RS08520, 1005533.3.3123.peg, ECEC4437_RS07160, WP_001301560.1, 1005533.3.4898_18.peg, WP_000372226.1, ECEC4437_RS15260, ECEC4437_RS04185, ECEC4437_RS04190, WP_000978640.1, WP_001295380.1, ECEC4437_RS08710, 1005533.3.2151.peg, 1005533.3.754.peg, ECEC4437_RS05685, ECEC4437_RS05680, ECEC4437_RS08650, 1005533.3.5010.peg, 1005533.3.4157_1.peg, 1005533.3.4158_2.peg, ECEC4437_RS18750